Porphyrin metabolism in Homo sapiens
Subsystem of model_modified (SysBioChalmers/EnzymeConstrained_humanModels), a genome-scale metabolic model of Homo sapiens. It holds 15 reactions and 15 genes.

- 4 Fe2+ + 4 H+ + O2 → 4 Fe3+ + 2 H2O in the extracellular. HMR_3991 (EC 1.16.3.1), encoded by HPS3 or FXN or FTH1. PMID 16405854, 2154449, 9162052, 9722559.
- 2-amino-3-oxoadipate + H+ → 5-aminolevulinate + CO2 in the mitochondria. HMR_4657 (EC 2.3.1.37), encoded by ALAS1 or CPNE7. PMID 7592562.
- 2 5-aminolevulinate → H+ + 2 H2O + porphobilinogen in the cytosol. HMR_4744 (EC 4.2.1.24), encoded by ALAD. PMID 15144063, 2394940.
- H2O + 4 porphobilinogen → 4 H+ + hydroxymethylbilane + 4 NH3 in the cytosol. HMR_4746 (EC 2.5.1.61), encoded by HMBS. PMID 1418238.
- hydroxymethylbilane → H2O + uroporphyrinogen III in the cytosol. HMR_4748 (EC 4.2.1.75), encoded by UROS. PMID 3138984, 6466301, 7092213.
- 4 H+ + uroporphyrinogen III → 4 CO2 + coproporphyrinogen III in the cytosol. HMR_4750 (EC 4.1.1.37), encoded by UROD.
- coproporphyrinogen III + 2 H+ + O2 → 2 CO2 + 2 H2O + protoporphyrinogen IX in the cytosol. HMR_4752 (EC 1.3.3.3), encoded by CPOX. PMID 11248690, 16176984, 16239244.
- 3 O2 + protoporphyrinogen IX → 3 H2O2 + protoporphyrin in the cytosol. HMR_4757 (EC 1.3.3.4), encoded by PPOX.
- H2O + uroporphyrinogen I ⇌ hydroxymethylbilane in the cytosol. HMR 4771, no gene assigned.
- 3 O2 + protoporphyrinogen IX → 3 H2O2 + protoporphyrin in the mitochondria. HMR_4755 (EC 1.3.3.4), encoded by PPOX. PMID 14535846, 16621625, 9578577.
- Fe2+ [mitochondria] + protoporphyrin [mitochondria] → 2 H+ [cytosol] + heme [mitochondria]. HMR_4758 (EC 4.99.1.1), encoded by FECH. PMID 11175906, 11215517, 11853551, 11947230, 1624416, 182145, 2310748, 3196293, 3702737, 406931, 6425295, 7309736, 8818224, 9712849, 9808757.
- apocytochrome-C + heme → cytochrome-C in the mitochondria. HMR_4762 (EC 4.4.1.17), encoded by HCCS.
- biliverdin + H+ + NADH → bilirubin + NAD+ in the cytosol. HMR_4764 (EC 1.3.1.24), encoded by BLVRB or BLVRA.
- 4 H+ + uroporphyrinogen I → 4 CO2 + coproporphyrinogen I in the cytosol. Uroporphyrinogen Decarboxylase (EC 4.1.1.37), encoded by UROD. PMID 17360334.
- biliverdin + H+ + NADPH → bilirubin + NADP+ in the cytosol. HMR_8634 (EC 1.5.1.30, 1.3.1.24), encoded by BLVRB or BLVRA.

Genes: HPS3, FXN, FTH1, ALAS1, CPNE7, ALAD, HMBS, UROS, UROD, CPOX, PPOX, FECH, HCCS, BLVRB, BLVRA